Porphyrin and chlorophyll metabolism in Mycoplasmoides pneumoniae M129-B7
Subsystem of 1238993.3 (emmamglass/Bacterial_Pathogens_GENRE_Database), a genome-scale metabolic model of Mycoplasmoides pneumoniae M129-B7. It holds 4 reactions and 3 genes.
The model file names no subsystems; reactions are grouped by the subsystem or pathway that their identifiers have in BiGG, VMH, KEGG or MetaCyc, so a group may be only a fragment of its pathway.
Identifiers like kal:KALB_1452 are KEGG genes, often of other species, which seem to stand in for this genome's matching genes.

- Co2+ + Sirohydrochlorin <-> 2 H+ + Cobalt-precorrin 2 in the cytosol. Anaerobic Cobalt Chelatase (EC 4.99.1.3), encoded by kal:KALB_1452.
- tRNA-Glu + ATP + L-Glutamate <-> L-Glutamyl-tRNA-Glu + PPi + AMP + H+ in the cytosol. Glutamate--Trna Ligase (EC 6.1.1.17, 6.1.1.24), encoded by mpn:MPN678.
- Cobalt-precorrin 5B + S-Adenosyl-L-methionine <-> Cobalt-precorrin 6 + S-Adenosyl-homocysteine + H+ in the cytosol. S-Adenosyl-L-Methionine:Cobalt-Precorrin-5B (C1)-Methyltransferase (EC 2.1.1.195), encoded by pth:PTH_0951.
- 3 O2 + 2 ProtoporphyrinogenIX <-> 2 Protoporphyrin + 6 H2O in the cytosol. Protoporphyrinogen-IX:oxygen oxidoreductase (EC 1.3.3.4), no gene assigned.

Genes: kal:KALB_1452, mpn:MPN678, pth:PTH_0951